EMBL GEMs Ruminococcus callidus ATCC 27760: Purine and Pyrimidine Biosynthesis
Organism: Ruminococcus callidus ATCC 27760
21 reactions and 18 genes.
The model file names no subsystems; reactions are grouped by the subsystem or pathway that their identifiers have in BiGG, VMH, KEGG or MetaCyc, so a group may be only a fragment of its pathway.

1. Adenylosuccinate synthase, EC 6.3.4.4
   L-Aspartate + GTP + IMP -> N6-(1,2-Dicarboxyethyl)-AMP + GDP + 2 H+ + Phosphate  (cytosol)
   Genes: ACPB69_RS14130 [WP_021683670_1]

2. Adenylsuccinate lyase, EC 4.3.2.2
   N6-(1,2-Dicarboxyethyl)-AMP <-> AMP + Fumarate  (cytosol)
   Genes: purB [WP_021681786_1]

3. Adenylosuccinate lyase, EC 4.3.2.2
   (S)-2-[5-Amino-1-(5-phospho-D-ribosyl)imidazole-4-carboxamido]succinate <-> 5-Amino-1-(5-Phospho-D-ribosyl)imidazole-4-carboxamide + Fumarate  (cytosol)
   Genes: purB [WP_021681786_1]

4. Phosphoribosylaminoimidazolecarboxamide formyltransferase, EC 2.1.2.3
   10-Formyltetrahydrofolate + 5-Amino-1-(5-Phospho-D-ribosyl)imidazole-4-carboxamide <-> 5-Formamido-1-(5-phospho-D-ribosyl)imidazole-4-carboxamide + 5,6,7,8-Tetrahydrofolate  (cytosol)
   Genes: ACPB69_RS07975 [WP_021682448_1]

5. IMP cyclohydrolase, EC 3.5.4.10
   H2O + IMP <-> 5-Formamido-1-(5-phospho-D-ribosyl)imidazole-4-carboxamide  (cytosol)
   Genes: ACPB69_RS07975 [WP_021682448_1]

6. Phosphoribosylglycinamide formyltransferase, EC 2.1.2.2
   10-Formyltetrahydrofolate + N1-(5-Phospho-D-ribosyl)glycinamide <-> N2-Formyl-N1-(5-phospho-D-ribosyl)glycinamide + H+ + 5,6,7,8-Tetrahydrofolate  (cytosol)
   Genes: purN [WP_021682450_1]

7. Phosphoribosylformylglycinamidine synthase, EC 6.3.5.3
   ATP + N2-Formyl-N1-(5-phospho-D-ribosyl)glycinamide + L-Glutamine + H2O -> ADP + 2-(Formamido)-N1-(5-phospho-D-ribosyl)acetamidine + L-Glutamate + H+ + Phosphate  (cytosol)
   Genes: ACPB69_RS02355 [WP_021680925_1]

8. Phosphoribosylaminoimidazole synthase, EC 6.3.3.1
   ATP + 2-(Formamido)-N1-(5-phospho-D-ribosyl)acetamidine -> ADP + 5-amino-1-(5-phospho-D-ribosyl)imidazole + 2 H+ + Phosphate  (cytosol)
   Genes: purM [WP_021682451_1]

9. Aspartate carbamoyltransferase, EC 2.1.3.2
   L-Aspartate + Carbamoyl phosphate -> N-Carbamoyl-L-aspartate + H+ + Phosphate  (cytosol)

10. Dihydroorotase, EC 3.5.2.3
   (S)-Dihydroorotate + H2O <-> N-Carbamoyl-L-aspartate + H+  (cytosol)
   Genes: ACPB69_RS07920 [WP_021682436_1]

11. CTP synthase (glutamine), EC 6.3.4.2
   ATP + L-Glutamine + H2O + UTP -> ADP + CTP + L-Glutamate + 2 H+ + Phosphate  (cytosol)
   Genes: ACPB69_RS00810 [WP_021683540_1]

12. Dihydroorotic acid (menaquinone-8)
   (S)-Dihydroorotate + Menaquinone 8 -> Menaquinol 8 + Orotate  (cytosol)
   Genes: ACPB69_RS07895 [WP_021682431_1] and ACPB69_RS07900 [WP_040647683_1]

13. Orotate phosphoribosyltransferase, EC 2.4.2.10
   Orotidine 5'-phosphate + Diphosphate <-> Orotate + 5-Phospho-alpha-D-ribose 1-diphosphate  (cytosol)
   Genes: pyrE [WP_021680466_1]

14. Glutamine phosphoribosyldiphosphate amidotransferase, EC 2.4.2.14
   L-Glutamine + H2O + 5-Phospho-alpha-D-ribose 1-diphosphate -> L-Glutamate + Diphosphate + 5-Phospho-beta-D-ribosylamine  (cytosol)
   Genes: purF [WP_021682452_1]

15. Phosphoribosylglycinamide synthase, EC 6.3.4.13
   ATP + Glycine + 5-Phospho-beta-D-ribosylamine <-> ADP + N1-(5-Phospho-D-ribosyl)glycinamide + H+ + Phosphate  (cytosol)
   Genes: purD [WP_021682447_1]

16. Dihydoorotic acid dehydrogenase  irreversible, EC 1.3.99.11
   (S)-Dihydroorotate + O2 -> Hydrogen peroxide + Orotate  (cytosol)
   Genes: ACPB69_RS07895 [WP_021682431_1] and ACPB69_RS07900 [WP_040647683_1]

17. IMP dehydrogenase, EC 1.1.1.205
   H2O + IMP + NAD+ -> H+ + NADH + Xanthosine 5'-phosphate  (cytosol)
   Genes: guaB [WP_021680876_1]

18. GMP synthase, EC 6.3.5.2
   ATP + L-Glutamine + H2O + Xanthosine 5'-phosphate -> AMP + L-Glutamate + GMP + 2 H+ + Diphosphate  (cytosol)
   Genes: guaA [WP_021680831_1]

19. Guanylate kinase  GMPdATP, EC 2.7.4.8
   DATP + GMP <-> DADP + GDP  (cytosol)
   Genes: gmk [WP_084194343_1]

20. Orotidine-5'-phosphate decarboxylase, EC 4.1.1.23
   H+ + Orotidine 5'-phosphate -> CO2 + UMP  (cytosol)
   Genes: pyrF [WP_021682435_1]

21. Phosphoribosylaminoimidazolesuccinocarboxamide synthase, EC 6.3.2.6
   5-amino-1-(5-phospho-D-ribosyl)imidazole-4-carboxylate + L-Aspartate + ATP -> (S)-2-[5-Amino-1-(5-phospho-D-ribosyl)imidazole-4-carboxamido]succinate + ADP + H+ + Phosphate  (cytosol)
   Genes: purC [WP_021682454_1]